One subsystem of Alcanivorax-pacificus (paromita98/RECONSTRUCTION-OF-GENOME-SCALE-METABOLIC-MODEL), a genome-scale metabolic model of Isoalcanivorax pacificus: 25 reactions and 6 genes.

- (R)-3-Hydroxybutanoyl-[acyl-carrier protein] → H2O + But-2-enoyl-[acyl-carrier protein] in the cytosol. (3R)-3-Hydroxybutanoyl-[acyl-carrier-protein] hydro-lyase (EC 4.2.1.59, 4.2.1.58, 4.2.1.60, 4.2.1.61), encoded by NZ_CP004387_1_2736362_2735931 or NZ_CP004387_1_2795094_2795603.
- (R)-3-Hydroxyacyl-[acyl-carrier protein] ⇌ H2O + But-2-enoyl-[acyl-carrier protein] in the cytosol. 3-hydroxyacyl-[acyl-carrier-protein] dehydratase (n-C4:0) (EC 4.2.1.59, 4.2.1.58, 4.2.1.60, 4.2.1.61), encoded by NZ_CP004387_1_2736362_2735931 or NZ_CP004387_1_2795094_2795603.
- D-3-Hydroxyhexanoyl-[acp] ⇌ H2O + (2E)-Hexenoyl-[acp] in the cytosol. (3R)-3-Hydroxybutanoyl-[acyl-carrier-protein] hydro-lyase (EC 2.3.1.86), encoded by NZ_CP004387_1_1498145_1499656 or NZ_CP004387_1_2578796_2577306 or NZ_CP004387_1_2736362_2735931 or NZ_CP004387_1_2795094_2795603 or NZ_CP004387_1_4140380_4138749.
- R-3-hydroxypalmitoyl-acyl-carrierprotein- ⇌ H2O + (2E)-Hexadecenoyl-[acp] in the cytosol. (3R)-3-Hydroxypalmitoyl-[acyl-carrier-protein] hydro-lyase (EC 2.3.1.86), encoded by NZ_CP004387_1_1498145_1499656 or NZ_CP004387_1_2578796_2577306 or NZ_CP004387_1_2736362_2735931 or NZ_CP004387_1_2795094_2795603 or NZ_CP004387_1_4140380_4138749.
- (R)-3-Hydroxyoctanoyl-[acyl-carrier protein] → H2O + (2E)-Octenoyl-[acp] in the cytosol. (3R)-3-Hydroxybutanoyl-[acyl-carrier-protein] hydro-lyase (EC 2.3.1.86), encoded by NZ_CP004387_1_1498145_1499656 or NZ_CP004387_1_2578796_2577306 or NZ_CP004387_1_2736362_2735931 or NZ_CP004387_1_2795094_2795603 or NZ_CP004387_1_4140380_4138749.
- HMA ⇌ H2O + (2E)-Tetradecenoyl-[acp] in the cytosol. (3R)-3-Hydroxypalmitoyl-[acyl-carrier-protein] hydro-lyase (EC 2.3.1.86), encoded by NZ_CP004387_1_1498145_1499656 or NZ_CP004387_1_2578796_2577306 or NZ_CP004387_1_2736362_2735931 or NZ_CP004387_1_2795094_2795603 or NZ_CP004387_1_4140380_4138749.
- NADP + R-3-hydroxypalmitoyl-acyl-carrierprotein- ⇌ H+ + NADPH + 3-oxohexadecanoyl-acp in the cytosol. (3R)-3-Hydroxypalmitoyl-[acyl-carrier-protein]:NADP+ oxidoreductase (EC 2.3.1.86), encoded by NZ_CP004387_1_1498145_1499656 or NZ_CP004387_1_1878722_1879459 or NZ_CP004387_1_2578796_2577306 or NZ_CP004387_1_4140380_4138749.
- NADP + D-3-Hydroxyhexanoyl-[acp] ⇌ H+ + NADPH + 3-Oxohexanoyl-[acp] in the cytosol. (3R)-3-Hydroxyhexanoyl-[acyl-carrier-protein]:NADP+ oxidoreductase (EC 2.3.1.86), encoded by NZ_CP004387_1_1498145_1499656 or NZ_CP004387_1_1878722_1879459 or NZ_CP004387_1_2578796_2577306 or NZ_CP004387_1_4140380_4138749.
- H+ + NADPH + 3-oxodecanoyl-acp → NADP + (R)-3-Hydroxydecanoyl-[acyl-carrier protein] in the cytosol. (3R)-3-Hydroxydecanoyl-[acyl-carrier-protein]:NADP+ oxidoreductase (EC 2.3.1.86), encoded by NZ_CP004387_1_1498145_1499656 or NZ_CP004387_1_1878722_1879459 or NZ_CP004387_1_2578796_2577306 or NZ_CP004387_1_4140380_4138749.
- (R)-3-Hydroxydecanoyl-[acyl-carrier protein] ⇌ H2O + (2E)-Decenoyl-[acp] in the cytosol. (3R)-3-Hydroxybutanoyl-[acyl-carrier-protein] hydro-lyase (EC 2.3.1.86), encoded by NZ_CP004387_1_1498145_1499656 or NZ_CP004387_1_2578796_2577306 or NZ_CP004387_1_2736362_2735931 or NZ_CP004387_1_2795094_2795603 or NZ_CP004387_1_4140380_4138749.
- NADP + (R)-3-Hydroxybutanoyl-[acyl-carrier protein] ⇌ H+ + NADPH + Acetoacetyl-ACP in the cytosol. (3R)-3-Hydroxybutanoyl-[acyl-carrier protein]:NADP+ oxidoreductase (EC 2.3.1.86), encoded by NZ_CP004387_1_1498145_1499656 or NZ_CP004387_1_1878722_1879459 or NZ_CP004387_1_2578796_2577306 or NZ_CP004387_1_4140380_4138749.
- NADP + D-3-Hydroxydodecanoyl-[acp] ⇌ H+ + NADPH + 3-oxododecanoyl-acp in the cytosol. (3R)-3-Hydroxydodecanoyl-[acyl-carrier-protein]:NADP+ oxidoreductase (EC 2.3.1.86), encoded by NZ_CP004387_1_1498145_1499656 or NZ_CP004387_1_1878722_1879459 or NZ_CP004387_1_2578796_2577306 or NZ_CP004387_1_4140380_4138749.
- NADP + (R)-3-Hydroxyoctanoyl-[acyl-carrier protein] ⇌ H+ + NADPH + 3-oxooctanoyl-acp in the cytosol. (3R)-3-Hydroxyoctanoyl-[acyl-carrier-protein]:NADP+ oxidoreductase (EC 2.3.1.86), encoded by NZ_CP004387_1_1498145_1499656 or NZ_CP004387_1_1878722_1879459 or NZ_CP004387_1_2578796_2577306 or NZ_CP004387_1_4140380_4138749.
- NADP + HMA ⇌ H+ + NADPH + 3-oxotetradecanoyl-acp in the cytosol. (3R)-3-Hydroxytetradecanoyl-[acyl-carrier-protein]:NADP+ oxidoreductase (EC 2.3.1.86), encoded by NZ_CP004387_1_1498145_1499656 or NZ_CP004387_1_1878722_1879459 or NZ_CP004387_1_2578796_2577306 or NZ_CP004387_1_4140380_4138749.
- R-3-hydroxypalmitoyl-acyl-carrierprotein- ⇌ H2O + 2-Hexadecenoyl-[acyl-carrier protein] in the cytosol. (3R)-3-Hydroxypalmitoyl-[acyl-carrier protein] hydro-lyase (EC 4.2.1.59, 4.2.1.58, 4.2.1.60, 4.2.1.61), encoded by NZ_CP004387_1_2736362_2735931 or NZ_CP004387_1_2795094_2795603.
- H+ + NADPH + 3-oxo-cis-dodec-5-enoyl-[acyl-carrier protein] ⇌ NADP + (R)-3-hydroxy-cis-dodec-5-enoyl-[acyl-carrier protein] in the cytosol. 3-oxoacyl-[acyl-carrier-protein] reductase (n-C12:1) (EC 1.1.1.100), encoded by NZ_CP004387_1_1878722_1879459.
- (R)-3-hydroxy-cis-dodec-5-enoyl-[acyl-carrier protein] → H2O + trans-3-cis-5-dodecenoyl-[acyl-carrier protein] in the cytosol. 3-hydroxyacyl-[acyl-carrier-protein] dehydratase (n-C12:1) (EC 4.2.1.59, 4.2.1.58, 4.2.1.60, 4.2.1.61), encoded by NZ_CP004387_1_2736362_2735931 or NZ_CP004387_1_2795094_2795603.
- H+ + NADPH + 3-oxo-cis-myristol-7-eoyl-[acyl-carrier protein] ⇌ NADP + (R)-3-hydroxy-cis-myristol-7-eoyl-[acyl-carrier protein] in the cytosol. 3-oxoacyl-[acyl-carrier-protein] reductase (n-C14:1) (EC 1.1.1.100), encoded by NZ_CP004387_1_1878722_1879459.
- (R)-3-hydroxy-cis-myristol-7-eoyl-[acyl-carrier protein] → H2O + trans-3-cis-7-myristoleoyl-[acyl-carrier protein] in the cytosol. 3-hydroxyacyl-[acyl-carrier-protein] dehydratase (n-C14:1) (EC 4.2.1.59, 4.2.1.58, 4.2.1.60, 4.2.1.61), encoded by NZ_CP004387_1_2736362_2735931 or NZ_CP004387_1_2795094_2795603.
- H+ + NADPH + 3-oxo-cis-palm-9-eoyl-[acyl-carrier protein] ⇌ NADP + (R)-3-hydroxy-cis-palm-9-eoyl-[acyl-carrier protein] in the cytosol. 3-oxoacyl-[acyl-carrier-protein] reductase (n-C16:1) (EC 1.1.1.100), encoded by NZ_CP004387_1_1878722_1879459.
- (R)-3-hydroxy-cis-palm-9-eoyl-[acyl-carrier protein] → H2O + trans-3-cis-9-palmitoleoyl-[acyl-carrier protein] in the cytosol. 3-hydroxyacyl-[acyl-carrier-protein] dehydratase (n-C16:1) (EC 4.2.1.59, 4.2.1.58, 4.2.1.60, 4.2.1.61), encoded by NZ_CP004387_1_2736362_2735931 or NZ_CP004387_1_2795094_2795603.
- H+ + NADPH + 3-Oxooctadecanoyl-[acyl-carrier protein] ⇌ NADP + R-3-Hydroxyoctadecanoyl-acyl-carrierprotein- in the cytosol. 3-oxoacyl-[acyl-carrier-protein] reductase (n-C18:0) (EC 1.1.1.100), encoded by NZ_CP004387_1_1878722_1879459.
- R-3-Hydroxyoctadecanoyl-acyl-carrierprotein- → H2O + trans-octadec-2-enoyl-[acyl-carrier protein] in the cytosol. 3-hydroxyacyl-[acyl-carrier-protein] dehydratase (n-C18:0) (EC 4.2.1.59, 4.2.1.58, 4.2.1.60, 4.2.1.61), encoded by NZ_CP004387_1_2736362_2735931 or NZ_CP004387_1_2795094_2795603.
- H+ + NADPH + 3-oxo-cis-vacc-11-enoyl-[acyl-carrier protein] ⇌ NADP + (R)-3-hydroxy-cis-vacc-11-enoyl-[acyl-carrier protein] in the cytosol. 3-oxoacyl-[acyl-carrier-protein] reductase (n-C18:1) (EC 1.1.1.100), encoded by NZ_CP004387_1_1878722_1879459.
- (R)-3-hydroxy-cis-vacc-11-enoyl-[acyl-carrier protein] → H2O + trans-3-cis-11-vacceoyl-[acyl-carrier protein] in the cytosol. 3-hydroxyacyl-[acyl-carrier-protein] dehydratase (n-C18:1) (EC 4.2.1.59, 4.2.1.58, 4.2.1.60, 4.2.1.61), encoded by NZ_CP004387_1_2736362_2735931 or NZ_CP004387_1_2795094_2795603.

Subsystem: PWY-8427